A KEGG organism pathway
Organism: Gottfriedia acidiceleris (Prokaryotes > Bacteria > Bacilli > Gottfriedia)
Projected from a reference pathway through KEGG orthologs, so not all of it need apply to this organism.

Reaction sequence 1 (genes listed for only part of it):
1) Catechol => 2-Hydroxymuconate semialdehyde. Catechol + Oxygen <=> 2-Hydroxymuconate semialdehyde (R00816, EC 1.13.11.2). Catalysed by catechol 2,3-dioxygenase: MY490_07185.
2) 2-Hydroxymuconate semialdehyde => 2-Hydroxymuconate. 2-Hydroxymuconate semialdehyde + NAD+ + H2O <=> 2-Hydroxymuconate + NADH + H+ (R02762, EC 1.2.1.85). Catalysed by aminomuconate-semialdehyde/2-hydroxymuconate-6-semialdehyde dehydrogenase: MY490_08555.
3) 2-Hydroxymuconate <=> gamma-Oxalocrotonate (R03966, EC 5.3.2.6). Catalysed by 4-oxalocrotonate tautomerase: MY490_08580, MY490_21475.
4) gamma-Oxalocrotonate => 2-Hydroxy-2,4-pentadienoate. gamma-Oxalocrotonate <=> 2-Hydroxy-2,4-pentadienoate + CO2 (R02602, EC 4.1.1.77). Catalysed by 2-oxo-3-hexenedioate decarboxylase: MY490_08575.
5) 2-Hydroxy-2,4-pentadienoate => 4-Hydroxy-2-oxopentanoate. 2-Hydroxy-2,4-pentadienoate + H2O <=> 4-Hydroxy-2-oxopentanoate (R02601, EC 4.2.1.80). Catalysed by 2-keto-4-pentenoate hydratase: MY490_08560.
6) 4-Hydroxy-2-oxopentanoate => Pyruvate + Acetaldehyde. Acetaldehyde + Pyruvate <=> 4-Hydroxy-2-oxopentanoate (R00750, EC 4.1.3.39). Catalysed by 4-hydroxy 2-oxovalerate aldolase: dmpG (MY490_08570), MY490_20825.
7) Acetaldehyde => Acetyl-CoA. Acetaldehyde + CoA + NAD+ <=> Acetyl-CoA + NADH + H+ (R00228, EC 1.2.1.10). Catalysed by acetaldehyde dehydrogenase / alcohol dehydrogenase: adhE (MY490_14160), adhE (MY490_15910); acetaldehyde dehydrogenase: MY490_08565.
8) New starting compound: 4-Methylcatechol => 2-Hydroxy-5-methyl-cis,cis-muconic semialdehyde. 4-Methylcatechol + Oxygen <=> 2-Hydroxy-5-methyl-cis,cis-muconic semialdehyde (R05295, EC 1.13.11.2). Catalysed by catechol 2,3-dioxygenase: MY490_07185.
9) 2-Hydroxy-5-methyl-cis,cis-muconic semialdehyde => 2-Hydroxy-5-methyl-cis,cis-muconate. 2-Hydroxy-5-methyl-cis,cis-muconic semialdehyde + NAD+ + H2O <=> 2-Hydroxy-5-methyl-cis,cis-muconate + NADH + H+ (R05353, EC 1.2.1.85). Catalysed by aminomuconate-semialdehyde/2-hydroxymuconate-6-semialdehyde dehydrogenase: MY490_08555.
10) 2-Hydroxy-5-methyl-cis,cis-muconate <=> 2-Oxo-5-methyl-cis-muconate (R05389, EC 5.3.2.6). Catalysed by 4-oxalocrotonate tautomerase: MY490_08580, MY490_21475.
11) 2-Oxo-5-methyl-cis-muconate => 2-Hydroxy-cis-hex-2,4-dienoate. 2-Oxo-5-methyl-cis-muconate <=> 2-Hydroxy-cis-hex-2,4-dienoate + CO2 (R05374, EC 4.1.1.77). Catalysed by 2-oxo-3-hexenedioate decarboxylase: MY490_08575.
12) 2-Hydroxy-cis-hex-2,4-dienoate => 4-Hydroxy-2-oxohexanoic acid. Reaction R05864. No gene is listed for this step.
13) 4-Hydroxy-2-oxohexanoic acid => Pyruvate + Propanal. Reaction R05298. No gene is listed for this step.
14) Propanal => Propanoyl-CoA. Reaction R09097. No gene is listed for this step.

Further reactions:
  2,3-Dihydroxytoluene => 2-Hydroxy-6-keto-2,4-heptadienoate. 2,3-Dihydroxytoluene + Oxygen <=> 2-Hydroxy-6-keto-2,4-heptadienoate (R04089, EC 1.13.11.2). Catalysed by catechol 2,3-dioxygenase: MY490_07185.
  4-Hydroxyphenylacetate => 3,4-Dihydroxyphenylacetate. 4-Hydroxyphenylacetate + Oxygen + NADH + H+ <=> 3,4-Dihydroxyphenylacetate + NAD+ + H2O (R02698, EC 1.14.14.9). Catalysed by anthranilate 3-monooxygenase (FAD) / 4-hydroxyphenylacetate 3-monooxygenase: MY490_08530.
  3-Vinylcatechol => 2-Hydroxy-6-oxoocta-2,4,7-trienoate. 3-Vinylcatechol + Oxygen <=> 2-Hydroxy-6-oxoocta-2,4,7-trienoate (R05404, EC 1.13.11.2). Catalysed by catechol 2,3-dioxygenase: MY490_07185.
  1-Hydroxymethylnaphthalene => 1-Naphthaldehyde. 1-Hydroxymethylnaphthalene + NAD+ <=> 1-Naphthaldehyde + NADH + H+ (R06917, EC 1.1.1.1). Catalysed by S-(hydroxymethyl)glutathione dehydrogenase / alcohol dehydrogenase: MY490_12665, MY490_18365; acetaldehyde dehydrogenase / alcohol dehydrogenase: adhE; alcohol dehydrogenase, propanol-preferring: MY490_05115.
  (2-Naphthyl)methanol => 2-Naphthaldehyde. (2-Naphthyl)methanol + NAD+ <=> 2-Naphthaldehyde + NADH + H+ (R06927, EC 1.1.1.1). Catalysed by S-(hydroxymethyl)glutathione dehydrogenase / alcohol dehydrogenase: MY490_12665, MY490_18365; acetaldehyde dehydrogenase / alcohol dehydrogenase: adhE; alcohol dehydrogenase, propanol-preferring: MY490_05115.

The pathway described above: Degradation of aromatic compounds - Gottfriedia acidiceleris
KEGG pathway gaj01220
Class: Pathway map

Microorganisms are known to be capable of degrading diverse chemical substances including man-made chemicals in the environment that are mostly aromatic compounds. This diagram illustrates combination patterns of reaction modules for biodegradation of aromatic compounds, consisting of three main types of ring dihydroxylation modules, followed by meta- or ortho-cleavage modules, together with an optional preprocessing module for converting methyl group to carboxyl group on the aromatic ring.

Modules complete in this genome:
  Catechol meta-cleavage, catechol => acetyl-CoA / 4-methylcatechol => propanoyl-CoA (M00569)
